EMBL GEMs Clostridium cochlearium NLAE zl C224: Transport, Inner Membrane
Organism: Clostridium cochlearium NLAE zl C224
73 reactions and 26 genes.
The model file names no subsystems; reactions are grouped by the subsystem or pathway that their identifiers have in BiGG, VMH, KEGG or MetaCyc, so a group may be only a fragment of its pathway.

- 1,2-Diacyl-sn-glycerol (didodecanoyl, n-C12:0) [periplasm] => 1,2-Diacyl-sn-glycerol (didodecanoyl, n-C12:0) [cytosol]. 1,2 diacylglycerol transport via flipping (periplasm to cytoplasm, n-C12:0), no gene assigned.
- 1,2-Diacyl-sn-glycerol (ditetradecanoyl, n-C14:0) [periplasm] => 1,2-Diacyl-sn-glycerol (ditetradecanoyl, n-C14:0) [cytosol]. 1,2 diacylglycerol transport via flipping (periplasm to cytoplasm, n-C14:0), no gene assigned.
- 1,2-Diacyl-sn-glycerol (dihexadecanoyl, n-C16:0) [periplasm] => 1,2-Diacyl-sn-glycerol (dihexadecanoyl, n-C16:0) [cytosol]. 1,2 diacylglycerol transport via flipping (periplasm to cytoplasm, n-C16:0), no gene assigned.
- 1,2-Diacyl-sn-glycerol (dihexadec-9-enoyl, n-C16:1) [periplasm] => 1,2-Diacyl-sn-glycerol (dihexadec-9-enoyl, n-C16:1) [cytosol]. 1,2 diacylglycerol transport via flipping (periplasm to cytoplasm, n-C16:1), no gene assigned.
- 1,2-Diacyl-sn-glycerol (dioctadecanoyl, n-C18:0) [periplasm] => 1,2-Diacyl-sn-glycerol (dioctadecanoyl, n-C18:0) [cytosol]. 1,2 diacylglycerol transport via flipping (periplasm to cytoplasm, n-C18:0), no gene assigned.
- 1,2-Diacyl-sn-glycerol (dioctadec-11-enoyl, n-C18:1) [periplasm] => 1,2-Diacyl-sn-glycerol (dioctadec-11-enoyl, n-C18:1) [cytosol]. 1,2 diacylglycerol transport via flipping (periplasm to cytoplasm, n-C18:1), no gene assigned.
- 2-Acyl-sn-glycero-3-phosphoethanolamine (n-C12:0) [periplasm] => 2-Acyl-sn-glycero-3-phosphoethanolamine (n-C12:0) [cytosol]. 2-Acyl-sn-glycero-3-phosphoethanolamine (n-C12:0) transporter via facilitated diffusion (periplasm), no gene assigned.
- 2-Acyl-sn-glycero-3-phosphoethanolamine (n-C14:0) [periplasm] => 2-Acyl-sn-glycero-3-phosphoethanolamine (n-C14:0) [cytosol]. 2-Acyl-sn-glycero-3-phosphoethanolamine (n-C14:0) transporter via facilitated diffusion (periplasm), no gene assigned.
- 2-Acyl-sn-glycero-3-phosphoethanolamine (n-C16:0) [periplasm] => 2-Acyl-sn-glycero-3-phosphoethanolamine (n-C16:0) [cytosol]. 2-Acyl-sn-glycero-3-phosphoethanolamine (n-C16:0) transporter via facilitated diffusion (periplasm), no gene assigned.
- 2-Acyl-sn-glycero-3-phosphoethanolamine (n-C16:1) [periplasm] => 2-Acyl-sn-glycero-3-phosphoethanolamine (n-C16:1) [cytosol]. 2-Acyl-sn-glycero-3-phosphoethanolamine (n-C16:1) transporter via facilitated diffusion (periplasm), no gene assigned.
- 2-Acyl-sn-glycero-3-phosphoethanolamine (n-C18:0) [periplasm] => 2-Acyl-sn-glycero-3-phosphoethanolamine (n-C18:0) [cytosol]. 2-Acyl-sn-glycero-3-phosphoethanolamine (n-C18:0) transporter via facilitated diffusion (periplasm), no gene assigned.
- 2-Acyl-sn-glycero-3-phosphoethanolamine (n-C18:1) [periplasm] => 2-Acyl-sn-glycero-3-phosphoethanolamine (n-C18:1) [cytosol]. 2-Acyl-sn-glycero-3-phosphoethanolamine (n-C18:1) transporter via facilitated diffusion (periplasm), no gene assigned.
- 2-Oxobutanoate [cytosol] + H+ [cytosol] => H+ [periplasm] + 2-Oxobutanoate [periplasm]. 2-oxobutanoate transport out via proton symport (periplasm), no gene assigned.
- H+ [periplasm] + 3-Methylbutanoic acid [periplasm] => H+ [cytosol] + 3-Methylbutanoic acid [cytosol]. H+/Isovalerate symport (periplasm), no gene assigned.
- H+ [periplasm] + 3-Oxoadipate [periplasm] <=> H+ [cytosol] + 3-Oxoadipate [cytosol]. 3OXOADPt LPAREN pp RPAREN, no gene assigned.
- Adenine [periplasm] + H+ [periplasm] <=> Adenine [cytosol] + H+ [cytosol]. Adenine transport via proton symport (reversible) (periplasm), encoded by CKV72_RS08350 [WP_089864027_1].
- L-Aspartate [periplasm] + H+ [periplasm] => L-Aspartate [cytosol] + H+ [cytosol]. L-aspartate transport in via proton symport (periplasm), encoded by WP_089863286.1.
- Butyrate (n-C4:0) [periplasm] + H+ [periplasm] <=> Butyrate (n-C4:0) [cytosol] + H+ [cytosol]. Butyrate transport via proton symport, reversible (periplasm), no gene assigned.
- CO2 [periplasm] <=> CO2 [cytosol]. CO2 transporter via diffusion (periplasm), spontaneous (no gene).
- L-Cysteine [cytosol] => L-Cysteine [periplasm]. L-cysteine export via facilitated transport, encoded by CKV72_RS03820 [WP_089862983_1].
- Ethanol [periplasm] <=> Ethanol [cytosol]. Ethanol reversible transport via diffusion (periplasm), spontaneous (no gene).
- Formaldehyde [periplasm] <=> Formaldehyde [cytosol]. Formaldehyde transport via diffusion (periplasm), spontaneous (no gene).
- GTP [cytosol] + H2O [cytosol] + Fe2+ [periplasm] => Fe2+ [cytosol] + GDP [cytosol] + H+ [cytosol] + Phosphate [cytosol]. Iron (II) transport via ABC system (GTP) (periplasm), encoded by WP_089863854.1.
- GTP [cytosol] + H2O [cytosol] + Fe3+ [periplasm] => Fe3+ [cytosol] + GDP [cytosol] + H+ [cytosol] + Phosphate [cytosol]. Iron (III) transport via ABC system (GTP) (periplasm), encoded by WP_089863854.1.
- Formate [periplasm] + H+ [periplasm] => Formate [cytosol] + H+ [cytosol]. Formate transport via proton symport (uptake only, periplasm), no gene assigned.
- ATP [cytosol] + H2O [cytosol] + D-Galactose [periplasm] => ADP [cytosol] + D-Galactose [cytosol] + H+ [cytosol] + Phosphate [cytosol]. D-galactose transport via ABC system (periplasm) (EC 3.6.3.17), encoded by WP_089863043.1 and CKV72_RS03385 [WP_089863044_1] and CKV72_RS03380 [WP_089863045_1].
- ATP [cytosol] + H2O [cytosol] + D-Glucose [periplasm] => ADP [cytosol] + D-Glucose [cytosol] + H+ [cytosol] + Phosphate [cytosol]. D-glucose transport via ABC system (periplasm) (EC 3.6.3.17), encoded by WP_089863043.1 and CKV72_RS03385 [WP_089863044_1] and CKV72_RS03380 [WP_089863045_1].
- D-Gluconate [periplasm] + H+ [periplasm] <=> D-Gluconate [cytosol] + H+ [cytosol]. D-gluconate transport via proton symport, reversible (periplasm), encoded by WP_089863291.1.
- D-Glucuronate [periplasm] + H+ [periplasm] <=> D-Glucuronate [cytosol] + H+ [cytosol]. D-glucuronate transport via proton symport, reversible (periplasm), no gene assigned.
- L-Glutamate [periplasm] + H+ [periplasm] <=> L-Glutamate [cytosol] + H+ [cytosol]. L-glutamate transport via proton symport, reversible (periplasm), encoded by WP_089863286.1.
- L-Glutamate [periplasm] + Sodium [periplasm] => L-Glutamate [cytosol] + Sodium [cytosol]. Na+/glutamate symport (periplasm), encoded by WP_089863622.1 or WP_089863624.1.
- Glycerol [cytosol] <=> Glycerol [periplasm]. Glycerol transport via channel (periplasm), spontaneous (no gene).
- H2O [periplasm] <=> H2O [cytosol]. H2O transport via diffusion (periplasm), spontaneous (no gene).
- H2 [periplasm] <=> H2 [cytosol]. Hydrogen transport diffusion (periplasm), spontaneous (no gene).
- H+ [cytosol] + Indole [cytosol] => H+ [periplasm] + Indole [periplasm]. Indole transport via proton symport, irreversible (periplasm), encoded by CKV72_RS01845 [WP_089866795_1].
- ATP [cytosol] + H2O [cytosol] + Isethionic acid [periplasm] => ADP [cytosol] + H+ [cytosol] + Isethionic acid [cytosol] + Phosphate [cytosol]. Isethionate transport via ABC system (periplasm), encoded by WP_089867249.1 and WP_089867252.1 and CKV72_RS06050 [WP_089867254_1].
- L-alanine-L-glutamate [periplasm] + H+ [periplasm] => L-alanine-L-glutamate [cytosol] + H+ [cytosol]. L-alanyl-L-glutamate transport in via proton symport (periplasm), no gene assigned.
- Methanol [periplasm] <=> Methanol [cytosol]. Methanol reversible transport via diffusion (periplasm), spontaneous (no gene).
- H+ [periplasm] + Mn2+ [periplasm] => H+ [cytosol] + Mn2+ [cytosol]. Manganese (Mn+2) transport in via proton symport (periplasm), encoded by WP_089865765.1.
- ATP [cytosol] + H2O [cytosol] + Methanesulfonate [periplasm] => ADP [cytosol] + H+ [cytosol] + Methanesulfonate [cytosol] + Phosphate [cytosol]. Methanesulfonate transport via ABC system (periplasm), encoded by WP_089867249.1 and WP_089867252.1 and CKV72_RS06050 [WP_089867254_1].
- Nitrogen [periplasm] <=> Nitrogen [cytosol]. Nitrogen exchange, diffusion (periplasm), no gene assigned.
- ATP [cytosol] + H2O [cytosol] + 1,2-didodecanoyl-sn-glycerol 3-phosphate [cytosol] => ADP [cytosol] + H+ [cytosol] + Phosphate [cytosol] + 1,2-didodecanoyl-sn-glycerol 3-phosphate [periplasm]. Phosphatidate transport via ABC system (n-C12:0, periplasm), encoded by WP_089865647.1 or WP_089865882.1.
- ATP [cytosol] + H2O [cytosol] + 1,2-ditetradecanoyl-sn-glycerol 3-phosphate [cytosol] => ADP [cytosol] + H+ [cytosol] + Phosphate [cytosol] + 1,2-ditetradecanoyl-sn-glycerol 3-phosphate [periplasm]. Phosphatidate transport via ABC system (n-C14:0, periplasm), encoded by WP_089865647.1 or WP_089865882.1.
- ATP [cytosol] + H2O [cytosol] + 1,2-dihexadecanoyl-sn-glycerol 3-phosphate [cytosol] => ADP [cytosol] + H+ [cytosol] + Phosphate [cytosol] + 1,2-dihexadecanoyl-sn-glycerol 3-phosphate [periplasm]. Phosphatidate transport via ABC system (n-C16:0, periplasm), encoded by WP_089865647.1 or WP_089865882.1.
- ATP [cytosol] + H2O [cytosol] + 1,2-dihexadec-9-enoyl-sn-glycerol 3-phosphate [cytosol] => ADP [cytosol] + H+ [cytosol] + Phosphate [cytosol] + 1,2-dihexadec-9-enoyl-sn-glycerol 3-phosphate [periplasm]. Phosphatidate transport via ABC system (n-C16:1, periplasm), encoded by WP_089865647.1 or WP_089865882.1.
- ATP [cytosol] + H2O [cytosol] + 1,2-dioctadecanoyl-sn-glycerol 3-phosphate [cytosol] => ADP [cytosol] + H+ [cytosol] + Phosphate [cytosol] + 1,2-dioctadecanoyl-sn-glycerol 3-phosphate [periplasm]. Phosphatidate transport via ABC system (n-C18:0, periplasm), encoded by WP_089865647.1 or WP_089865882.1.
- ATP [cytosol] + H2O [cytosol] + 1,2-dioctadec-11-enoyl-sn-glycerol 3-phosphate [cytosol] => ADP [cytosol] + H+ [cytosol] + Phosphate [cytosol] + 1,2-dioctadec-11-enoyl-sn-glycerol 3-phosphate [periplasm]. Phosphatidate transport via ABC system (n-C18:1, periplasm), encoded by WP_089865647.1 or WP_089865882.1.
- ATP [cytosol] + H2O [cytosol] + Phosphatidylethanolamine (didodecanoyl, n-C12:0) [cytosol] => ADP [cytosol] + H+ [cytosol] + Phosphate [cytosol] + Phosphatidylethanolamine (didodecanoyl, n-C12:0) [periplasm]. Phosphatidylethanolamine transport via ABC system (n-C12:0, periplasm), encoded by WP_089865647.1 or WP_089865882.1.
- ATP [cytosol] + H2O [cytosol] + Phosphatidylethanolamine (ditetradecanoyl, n-C14:0) [cytosol] => ADP [cytosol] + H+ [cytosol] + Phosphate [cytosol] + Phosphatidylethanolamine (ditetradecanoyl, n-C14:0) [periplasm]. Phosphatidylethanolamine transport via ABC system (n-C14:0, periplasm), encoded by WP_089865647.1 or WP_089865882.1.
- ATP [cytosol] + H2O [cytosol] + Phosphatidylethanolamine (dihexadecanoyl, n-C16:0) [cytosol] => ADP [cytosol] + H+ [cytosol] + Phosphate [cytosol] + Phosphatidylethanolamine (dihexadecanoyl, n-C16:0) [periplasm]. Phosphatidylethanolamine transport via ABC system (n-C16:0, periplasm), encoded by WP_089865647.1 or WP_089865882.1.
- ATP [cytosol] + H2O [cytosol] + Phosphatidylethanolamine (dihexadec-9enoyl, n-C16:1) [cytosol] => ADP [cytosol] + H+ [cytosol] + Phosphate [cytosol] + Phosphatidylethanolamine (dihexadec-9enoyl, n-C16:1) [periplasm]. Phosphatidylethanolamine transport via ABC system (n-C16:1, periplasm), encoded by WP_089865647.1 or WP_089865882.1.
- ATP [cytosol] + H2O [cytosol] + Phosphatidylethanolamine (dioctadecanoyl, n-C18:0) [cytosol] => ADP [cytosol] + H+ [cytosol] + Phosphate [cytosol] + Phosphatidylethanolamine (dioctadecanoyl, n-C18:0) [periplasm]. Phosphatidylethanolamine transport via ABC system (n-C18:0, periplasm), encoded by WP_089865647.1 or WP_089865882.1.
- ATP [cytosol] + H2O [cytosol] + Phosphatidylethanolamine (dioctadec-11-enoyl, n-C18:1) [cytosol] => ADP [cytosol] + H+ [cytosol] + Phosphate [cytosol] + Phosphatidylethanolamine (dioctadec-11-enoyl, n-C18:1) [periplasm]. Phosphatidylethanolamine transport via ABC system (n-C18:1, periplasm), encoded by WP_089865647.1 or WP_089865882.1.
- ATP [cytosol] + H2O [cytosol] + Phosphatidylglycerol (didodecanoyl, n-C12:0) [cytosol] => ADP [cytosol] + H+ [cytosol] + Phosphate [cytosol] + Phosphatidylglycerol (didodecanoyl, n-C12:0) [periplasm]. Phosphatidylglycerol transport via ABC system (n-C12:0, periplasm), encoded by WP_089865647.1 or WP_089865882.1.
- ATP [cytosol] + H2O [cytosol] + Phosphatidylglycerol (ditetradecanoyl, n-C14:0) [cytosol] => ADP [cytosol] + H+ [cytosol] + Phosphate [cytosol] + Phosphatidylglycerol (ditetradecanoyl, n-C14:0) [periplasm]. Phosphatidylglycerol transport via ABC system (n-C14:0, periplasm), encoded by WP_089865647.1 or WP_089865882.1.
- ATP [cytosol] + H2O [cytosol] + Phosphatidylglycerol (dihexadecanoyl, n-C16:0) [cytosol] => ADP [cytosol] + H+ [cytosol] + Phosphate [cytosol] + Phosphatidylglycerol (dihexadecanoyl, n-C16:0) [periplasm]. Phosphatidylglycerol transport via ABC system (n-C16:0, periplasm), encoded by WP_089865647.1 or WP_089865882.1.
- ATP [cytosol] + H2O [cytosol] + Phosphatidylglycerol (dihexadec-9-enoyl, n-C16:1) [cytosol] => ADP [cytosol] + H+ [cytosol] + Phosphate [cytosol] + Phosphatidylglycerol (dihexadec-9-enoyl, n-C16:1) [periplasm]. Phosphatidylglycerol transport via ABC system (n-C16:1, periplasm), encoded by WP_089865647.1 or WP_089865882.1.
- ATP [cytosol] + H2O [cytosol] + Phosphatidylglycerol (dioctadecanoyl, n-C18:0) [cytosol] => ADP [cytosol] + H+ [cytosol] + Phosphate [cytosol] + Phosphatidylglycerol (dioctadecanoyl, n-C18:0) [periplasm]. Phosphatidylglycerol transport via ABC system (n-C18:0, periplasm), encoded by WP_089865647.1 or WP_089865882.1.
- ATP [cytosol] + H2O [cytosol] + Phosphatidylglycerol (dioctadec-11-enoyl, n-C18:1) [cytosol] => ADP [cytosol] + H+ [cytosol] + Phosphate [cytosol] + Phosphatidylglycerol (dioctadec-11-enoyl, n-C18:1) [periplasm]. Phosphatidylglycerol transport via ABC system (n-C18:1, periplasm), encoded by WP_089865647.1 or WP_089865882.1.
- ATP [cytosol] + H2O [cytosol] + Phosphatidylglycerophosphate (didodecanoyl, n-C12:0) [cytosol] => ADP [cytosol] + H+ [cytosol] + Phosphate [cytosol] + Phosphatidylglycerophosphate (didodecanoyl, n-C12:0) [periplasm]. Phosphatidylglycerophosphate transport via ABC system (n-C12:0, periplasm), encoded by WP_089865647.1 or WP_089865882.1.
- ATP [cytosol] + H2O [cytosol] + Phosphatidylglycerophosphate (ditetradecanoyl, n-C14:0) [cytosol] => ADP [cytosol] + H+ [cytosol] + Phosphate [cytosol] + Phosphatidylglycerophosphate (ditetradecanoyl, n-C14:0) [periplasm]. Phosphatidylglycerophosphate transport via ABC system (n-C14:0, periplasm), encoded by WP_089865647.1 or WP_089865882.1.
- ATP [cytosol] + H2O [cytosol] + Phosphatidylglycerophosphate (dihexadecanoyl, n-C16:0) [cytosol] => ADP [cytosol] + H+ [cytosol] + Phosphate [cytosol] + Phosphatidylglycerophosphate (dihexadecanoyl, n-C16:0) [periplasm]. Phosphatidylglycerophosphate transport via ABC system (n-C16:0, periplasm), encoded by WP_089865647.1 or WP_089865882.1.
- ATP [cytosol] + H2O [cytosol] + Phosphatidylglycerophosphate (dioctadecanoyl, n-C18:0) [cytosol] => ADP [cytosol] + H+ [cytosol] + Phosphate [cytosol] + Phosphatidylglycerophosphate (dioctadecanoyl, n-C18:0) [periplasm]. Phosphatidylglycerophosphate transport via ABC system (n-C18:0, periplasm), encoded by WP_089865647.1 or WP_089865882.1.
- ATP [cytosol] + H2O [cytosol] + Phosphatidylglycerophosphate (dioctadec-11-enoyl, n-C18:1) [cytosol] => ADP [cytosol] + H+ [cytosol] + Phosphate [cytosol] + Phosphatidylglycerophosphate (dioctadec-11-enoyl, n-C18:1) [periplasm]. Phosphatidylglycerophosphate transport via ABC system (n-C18:1, periplasm), encoded by WP_089865647.1 or WP_089865882.1.
- ATP [cytosol] + H2O [cytosol] + Protoheme [cytosol] => ADP [cytosol] + H+ [cytosol] + Phosphate [cytosol] + Protoheme [periplasm]. Protoheme transport via ABC system (periplasm) (EC 3.6.3.41), encoded by secD [WP_089865417_1] and WP_089865431.1 and WP_089865602.1.
- H+ [periplasm] + Propionate (n-C3:0) [periplasm] => H+ [cytosol] + Propionate (n-C3:0) [cytosol]. H+/Propionate symporter (periplasm), no gene assigned.
- ATP [cytosol] + H2O [cytosol] + D-Ribose [periplasm] => ADP [cytosol] + H+ [cytosol] + Phosphate [cytosol] + D-Ribose [cytosol]. D-ribose transport via ABC system (periplasm) (EC 3.6.3.17), encoded by rbsD [WP_089863586_1] and CKV72_RS09760 [WP_089863588_1] and rbsC [WP_089863590_1] and WP_089863592.1.
- H+ [periplasm] + L-Serine [periplasm] <=> H+ [cytosol] + L-Serine [cytosol]. L-serine reversible transport via proton symport (periplasm), no gene assigned.
- Sodium [periplasm] + L-Serine [periplasm] => Sodium [cytosol] + L-Serine [cytosol]. L-serine via sodium symport (periplasm), encoded by WP_089865096.1.
- H+ [periplasm] + L-Threonine [periplasm] <=> H+ [cytosol] + L-Threonine [cytosol]. L-threonine reversible transport via proton symport (periplasm), no gene assigned.
- Sodium [periplasm] + L-Threonine [periplasm] => Sodium [cytosol] + L-Threonine [cytosol]. L-threonine  via sodium symport (periplasm), encoded by WP_089865096.1.
- H+ [periplasm] + D Arabinose [periplasm] => H+ [cytosol] + D Arabinose [cytosol]. D-arabinose transport via proton symport (periplasm), no gene assigned.
- H+ [periplasm] + D Arabinose [cytosol] => H+ [cytosol] + D Arabinose [periplasm]. D-arabinose transport via proton antiport (periplasm), encoded by CKV72_RS00580 [WP_089866700_1].